0_base (AuReMe/MeneVal): Transport
Organism: an organism or community that the file does not name
108 reactions and 85 genes.
The model file names no subsystems; reactions are grouped by the subsystem or pathway that their identifiers have in BiGG, VMH, KEGG or MetaCyc, so a group may be only a fragment of its pathway.

- ATP [cytosol] + a phospholipid [extracellular] + H2O [cytosol] → ADP [cytosol] + a phospholipid [cytosol] + phosphate [cytosol] + H+ [cytosol]. ATP phosphohydrolase (phospholipid-flipping), encoded by c5341.
- H2O [cytosol] + ATP [cytosol] + H+ [cytosol] + K+ [extracellular] → phosphate [cytosol] + H+ [cytosol] + ADP [cytosol] + K+ [cytosol]. Potassium ABC transporter, encoded by (c0782) or (c0783).
- H2O [cytosol] + ATP [cytosol] + an oligopeptide [extracellular] → phosphate [cytosol] + H+ [cytosol] + an oligopeptide [cytosol] + ADP [cytosol]. Putative oligopeptide ABC transporter, encoded by c5078.
- phosphonate [extracellular] + ATP [cytosol] + H2O [cytosol] → phosphonate [cytosol] + phosphate [cytosol] + ADP [cytosol] + H+ [cytosol]. phosphonate transport via ABC system, encoded by c5111.
- ATP [cytosol] + Cd2+ [cytosol] + H2O [cytosol] → ADP [cytosol] + phosphate [cytosol] + Cd2+ [extracellular] + H+ [cytosol]. Lead, cadmium, zinc and mercury transporting ATPase, encoded by c4262.
- H2O [cytosol] + a polyamine [extracellular] + ATP [cytosol] → phosphate [cytosol] + ADP [cytosol] + a polyamine [cytosol] + H+ [cytosol]. ATP phosphohydrolase (polyamine-importing), encoded by c1477.
- H2O [cytosol] + a Coα-[α-(5,6-dimethylbenzimidazolyl)]-cobamide [extracellular] + ATP [cytosol] → phosphate [cytosol] + ADP [cytosol] + a Coα-[α-(5,6-dimethylbenzimidazolyl)]-cobamide [cytosol]. Vitamin B12 transport ATP-binding protein btuD, encoded by c2105.
- iron(III)-enterobactin complex [extracellular] + ATP [cytosol] + H2O [cytosol] → phosphate [cytosol] + ADP [cytosol] + iron(III)-enterobactin complex [cytosol] + H+ [cytosol]. ABC-10-RXN.cp, encoded by c0675.
- ATP [cytosol] + H2O [cytosol] + maltose [extracellular] → H+ [cytosol] + ADP [cytosol] + phosphate [cytosol] + maltose [cytosol]. Maltose-ABC transport, encoded by c5005.
- L-arabinose [extracellular] + ATP [cytosol] + H2O [cytosol] → ADP [cytosol] + H+ [cytosol] + L-arabinose [cytosol] + phosphate [cytosol]. ABC-2-RXN, encoded by (c2312) or (c2683) or (c2314) or (c2313) or (c4677).
- ATP [cytosol] + Ni2+ [extracellular] + H2O [cytosol] → ADP [cytosol] + phosphate [cytosol] + Ni2+ [cytosol] + H+ [cytosol]. Nickel-ABC transport, encoded by (c4272) or (c4273) or (c4270) or (c4271) or (c4269).
- H2O [cytosol] + ATP [cytosol] + an alkylphosphonate [extracellular] → phosphate [cytosol] + an alkylphosphonate [cytosol] + ADP [cytosol] + H+ [cytosol]. ABC-23-RXN.cp, encoded by c5111.
- H2O [cytosol] + spermidine [extracellular] + ATP [cytosol] → phosphate [cytosol] + spermidine [cytosol] + ADP [cytosol] + H+ [cytosol]. Spermidine-ABC transport, encoded by c1477.
- H2O [cytosol] + putrescine [extracellular] + ATP [cytosol] → phosphate [cytosol] + putrescine [cytosol] + ADP [cytosol] + H+ [cytosol]. Putrescine-ABC transport, encoded by (c0988) or (c1477).
- phosphate [extracellular] + H2O [cytosol] + ATP [cytosol] → 2 phosphate [cytosol] + H+ [cytosol] + ADP [cytosol]. Orthophosphate-ABC transport, encoded by c4649.
- D-ribopyranose [extracellular] + ATP [cytosol] + H2O [cytosol] → phosphate [cytosol] + ADP [cytosol] + D-ribopyranose [cytosol] + H+ [cytosol]. Putative ribose ABC transporter, encoded by (c4677) or (c4017).
- thiamine [extracellular] + H2O [cytosol] + ATP [cytosol] → phosphate [cytosol] + thiamine [cytosol] + ADP [cytosol] + H+ [cytosol]. Thiamin-ABC transport, encoded by c0082.
- H2O [cytosol] + D-xylose [extracellular] + ATP [cytosol] → phosphate [cytosol] + H+ [cytosol] + ADP [cytosol] + D-xylose [cytosol]. xylose ABC transporter, encoded by (c2683) or (c4677) or (c2312) or (c2314) or (c2313).
- ATP [cytosol] + D-allose [extracellular] + H2O [cytosol] → ADP [cytosol] + phosphate [cytosol] + D-allose [cytosol] + H+ [cytosol]. D-Allose ABC transport, encoded by (c2683) or (c4677) or (c2312) or (c2314) or (c2313).
- ATP [cytosol] + cob(I)alamin [extracellular] + H2O [cytosol] → ADP [cytosol] + phosphate [cytosol] + cob(I)alamin [cytosol] + H+ [cytosol]. Vitamin B12 transport ATP-binding protein btuD, encoded by c2105.
- ATP [cytosol] + taurine [extracellular] + H2O [cytosol] → ADP [cytosol] + phosphate [cytosol] + taurine [cytosol] + H+ [cytosol]. Taurine-ABC transport, encoded by (c0473) or (c0472).
- H2O [cytosol] + thiosulfate [extracellular] + ATP [cytosol] → phosphate [cytosol] + thiosulfate [cytosol] + ADP [cytosol] + H+ [cytosol]. Thiosulfate-ABC transport, encoded by c2956.
- sulfate [extracellular] + H2O [cytosol] + ATP [cytosol] → sulfate [cytosol] + phosphate [cytosol] + ADP [cytosol] + H+ [cytosol]. Sulfate-ABC transport, encoded by c2956.
- D-glucose [extracellular] + an [HPr protein]-Nπ-phospho-L-histidine [cytosol] → an [HPr]-L-histidine [cytosol] + D-glucose 6-phosphate [cytosol]. RXN-15083, encoded by c2952.
- an [HPr protein]-Nπ-phospho-L-histidine [cytosol] + N-acetyl-α-D-glucosamine [extracellular] → an [HPr]-L-histidine [cytosol] + N-acetyl-α-D-glucosamine 6-phosphate [cytosol]. RXN-15184, encoded by c3964.
- N-acetyl-β-D-glucosamine [extracellular] + an [HPr protein]-Nπ-phospho-L-histidine [cytosol] → an [HPr]-L-histidine [cytosol] + N-acetyl-β-D-glucosamine 6-phosphate [cytosol]. RXN-15185, encoded by c3964.
- H+ [cytosol] + 2 Na+ [cytosol] + oxaloacetate [cytosol] → CO2 [cytosol] + 2 Na+ [extracellular] + pyruvate [cytosol]. RXN-19736, encoded by c2263.
- a [disulfide-bond carrier protein] with reduced L-cysteine residues [extracellular] + an [oxidized DsbB protein] [cytosol] → a [reduced DsbB protein] [cytosol] + a [disulfide-bond carrier protein] carrying a disulfide bond [extracellular]. RXN-20160, encoded by c1633.
- ATP [cytosol] + H2O [cytosol] + an oligomycin [cytosol] → phosphate [cytosol] + an oligomycin [extracellular] + ADP [cytosol]. RXN-20868, encoded by (c0566) or (c0565).
- a penicillin [cytosol] + H2O [cytosol] + ATP [cytosol] → a penicillin [extracellular] + phosphate [cytosol] + ADP [cytosol] + H+ [cytosol]. RXN-22383, encoded by (c0566) or (c0565).
- a macrolide antibiotic [cytosol] + H2O [cytosol] + ATP [cytosol] → a macrolide antibiotic [extracellular] + phosphate [cytosol] + ADP [cytosol] + H+ [cytosol]. RXN-22384, encoded by (c0566) or (c0565).
- ATP [cytosol] + antimonous acid [cytosol] + H2O [cytosol] → ADP [cytosol] + antimonous acid [extracellular] + phosphate [cytosol] + H+ [cytosol]. RXN-22389, encoded by c1622.
- a quaternary ammonium compound [extracellular] + H2O [cytosol] + ATP [cytosol] → a quaternary ammonium compound [cytosol] + phosphate [cytosol] + H+ [cytosol] + ADP [cytosol]. ATP phosphohydrolase (quaternary-amine-importing), encoded by c3230.
- H+ [extracellular] + NADH [extracellular] + a plastoquinone [cytosol] → a plastoquinol [cytosol] + NAD+ [extracellular]. RXN1YI0-16, encoded by c3768.
- N,N'-diacetylchitobiose [extracellular] + an [HPr protein]-Nπ-phospho-L-histidine [cytosol] → N,N'-diacetylchitobiose 6'-phosphate [cytosol] + an [HPr]-L-histidine [cytosol]. transport of chitobiose, encoded by (c2135) or (c2137).
- D-mannitol [extracellular] + an [HPr protein]-Nπ-phospho-L-histidine [cytosol] → an [HPr]-L-histidine [cytosol] + D-mannitol 1-phosphate [cytosol]. D-mannitol PTS permease, encoded by (c3257) or (c3258).
- an [HPr protein]-Nπ-phospho-L-histidine [cytosol] + N-Acetyl-D-glucosamine [extracellular] → an [HPr]-L-histidine [cytosol] + N-acetyl-D-glucosamine 6-phosphate [cytosol]. TRANS-RXN-167, encoded by c3964.
- an [HPr protein]-Nπ-phospho-L-histidine [cytosol] + D-glucosamine [extracellular] → an [HPr]-L-histidine [cytosol] + D-glucosamine 6-phosphate [cytosol]. D-glucosamine transport via PEP:Pyr PTS, encoded by c3964.
- an [HPr protein]-Nπ-phospho-L-histidine [cytosol] + D-sorbitol [extracellular] → an [HPr]-L-histidine [cytosol] + D-sorbitol 6-phosphate [cytosol]. TRANS-RXN-169, encoded by (c3257) or (c3258).
- ATP [cytosol] + H2O [cytosol] + K+ [extracellular] → ADP [cytosol] + H+ [cytosol] + K+ [cytosol] + phosphate [cytosol]. Potassium-transporting ATPase, encoded by (c0782) or (c0781) or (c0783) or (c0784).
- H2O [cytosol] + an (aminoalkyl)phosphonate [extracellular] + ATP [cytosol] → ADP [cytosol] + an (aminoalkyl)phosphonate [cytosol] + H+ [cytosol] + phosphate [cytosol]. TRANS-RXN-238, encoded by c5111.
- ATP [cytosol] + Mg2+ [extracellular] + H2O [cytosol] → ADP [cytosol] + Mg2+ [cytosol] + H+ [cytosol] + phosphate [cytosol]. Mg(2+) transport ATPase, P-type 1, encoded by c5341.
- ATP [cytosol] + cob(I)inamide [extracellular] + H2O [cytosol] → ADP [cytosol] + phosphate [cytosol] + cob(I)inamide [cytosol] + H+ [cytosol]. Vitamin B12 transport ATP-binding protein btuD, encoded by c2105.
- L-proline betaine [extracellular] + H2O [cytosol] + ATP [cytosol] → L-proline betaine [cytosol] + ADP [cytosol] + H+ [cytosol] + phosphate [cytosol]. proline betaine transport in via ABC system, encoded by c3230.
- ATP [cytosol] + D-ribose [extracellular] + H2O [cytosol] → phosphate [cytosol] + H+ [cytosol] + ADP [cytosol] + D-ribose [cytosol]. ribose ABC transporter, encoded by (c2683) or (c4677) or (c2312) or (c2314) or (c2313).
- ATP [cytosol] + D-galactofuranose [extracellular] + H2O [cytosol] → phosphate [cytosol] + H+ [cytosol] + ADP [cytosol] + D-galactofuranose [cytosol]. D-galactofuranose ABC transporter, encoded by (c2312) or (c2683) or (c2314) or (c2313) or (c4677).
- H2O [cytosol] + D-galactose [extracellular] + ATP [cytosol] → ADP [cytosol] + phosphate [cytosol] + D-galactose [cytosol] + H+ [cytosol]. D-galactose ABC transporter, encoded by (c2312) or (c2683) or (c2314) or (c2313) or (c4677).
- cefoperazone [cytosol] + ATP [cytosol] + H2O [cytosol] → cefoperazone [extracellular] + phosphate [cytosol] + ADP [cytosol] + H+ [cytosol]. TRANS-RXN-366, encoded by (c0566) or (c0565).
- H2O [cytosol] + GTP [cytosol] + Fe2+ [extracellular] → GDP [cytosol] + phosphate [cytosol] + Fe2+ [cytosol] + H+ [cytosol]. G protein coupled Fe2+ transport, encoded by (c4185) or (c4186).
- Pb2+ [cytosol] + ATP [cytosol] + H2O [cytosol] → Pb2+ [extracellular] + phosphate [cytosol] + ADP [cytosol] + H+ [cytosol]. Lead, cadmium, zinc and mercury transporting ATPase, encoded by c4262.
- H+ [extracellular] + N-acetyl-β-D-glucosamine-1,6-anhydro-N-acetyl-β-D-muramate [extracellular] ⇌ N-acetyl-β-D-glucosamine-1,6-anhydro-N-acetyl-β-D-muramate [cytosol] + H+ [cytosol]. muropeptide:proton symport, encoded by c0544.
- ATP [cytosol] + L-alanyl-γ-D-glutamyl-meso-diaminopimelate [extracellular] + H2O [cytosol] → L-alanyl-γ-D-glutamyl-meso-diaminopimelate [cytosol] + H+ [cytosol] + ADP [cytosol] + phosphate [cytosol]. TRANS-RXN0-268, encoded by c5078.
- ATP [cytosol] + α-D-galactofuranose [extracellular] + H2O [cytosol] → phosphate [cytosol] + α-D-galactofuranose [cytosol] + ADP [cytosol] + H+ [cytosol]. ATP phosphohydrolase (monosaccharide-importing), encoded by (c2312) or (c2683) or (c2314) or (c2313) or (c4677).
- H2O [cytosol] + ATP [cytosol] + β-D-galactofuranose [extracellular] → ADP [cytosol] + phosphate [cytosol] + β-D-galactofuranose [cytosol] + H+ [cytosol]. ATP phosphohydrolase (monosaccharide-importing), encoded by (c2312) or (c2683) or (c2314) or (c2313) or (c4677).
- ATP [cytosol] + maltotriose [extracellular] + H2O [cytosol] → ADP [cytosol] + phosphate [cytosol] + maltotriose [cytosol] + H+ [cytosol]. Maltotriose transport via ABC system, encoded by c5005.
- H2O [cytosol] + ATP [cytosol] + maltotetraose [extracellular] → maltotetraose [cytosol] + H+ [cytosol] + phosphate [cytosol] + ADP [cytosol]. maltotetraose transport via ABC system, encoded by c5005.
- poly-β-1,6-N-acetyl-D-glucosamine [cytosol] → poly-β-1,6-N-acetyl-D-glucosamine [extracellular]. TRANS-RXN0-549, encoded by c1161.
- D-glucopyranose [extracellular] → D-glucopyranose [cytosol]. glucose transport via diffusion (extracellular to periplasm), encoded by c2013.
- maltose [extracellular] → maltose [cytosol]. maltoseMaltotriose transport via diffusion (extracellular to periplasm) irreversible, encoded by c2013.
- adenosylcobalamin [extracellular] → adenosylcobalamin [cytosol]. TransportSeed-ADENOSYLCOBALAMIN, no gene assigned.
- ammonia [extracellular] → ammonia [cytosol]. TransportSeed-AMMONIA, no gene assigned.
- Ba2+ [extracellular] → Ba2+ [cytosol]. TransportSeed-BA+2, no gene assigned.
- boric acid [extracellular] → boric acid [cytosol]. TransportSeed-BORATE, no gene assigned.
- bromide [extracellular] → bromide [cytosol]. TransportSeed-BR-, no gene assigned.
- Ca2+ [extracellular] → Ca2+ [cytosol]. TransportSeed-CA+2, no gene assigned.
- CO2 [extracellular] → CO2 [cytosol]. TransportSeed-CARBON-DIOXIDE, no gene assigned.
- chloride [extracellular] → chloride [cytosol]. TransportSeed-CL-, no gene assigned.
- Co2+ [extracellular] → Co2+ [cytosol]. TransportSeed-CO+2, no gene assigned.
- carbonate [extracellular] → carbonate [cytosol]. TransportSeed-CO3, no gene assigned.
- tetrahydroxoborate [extracellular] → tetrahydroxoborate [cytosol]. TransportSeed-CPD-10778, no gene assigned.
- Al3+ [extracellular] → Al3+ [cytosol]. TransportSeed-CPD-1484, no gene assigned.
- titanium (III) citrate [extracellular] → titanium (III) citrate [cytosol]. TransportSeed-CPD-19584, no gene assigned.
- molybdate [extracellular] → molybdate [cytosol]. TransportSeed-CPD-3, no gene assigned.
- Sr2+ [extracellular] → Sr2+ [cytosol]. TransportSeed-CPD-8886, no gene assigned.
- fluoride [extracellular] → fluoride [cytosol]. TransportSeed-F-, no gene assigned.
- Fe2+ [extracellular] → Fe2+ [cytosol]. TransportSeed-FE+2, no gene assigned.
- Fe3+ [extracellular] → Fe3+ [cytosol]. TransportSeed-FE+3, no gene assigned.
- hydrogencarbonate [extracellular] → hydrogencarbonate [cytosol]. TransportSeed-HCO3, no gene assigned.
- K+ [extracellular] → K+ [cytosol]. TransportSeed-K+, no gene assigned.
- Li+ [extracellular] → Li+ [cytosol]. TransportSeed-LI+, no gene assigned.
- hν [extracellular] → hν [cytosol]. TransportSeed-Light, no gene assigned.
- Mg2+ [extracellular] → Mg2+ [cytosol]. TransportSeed-MG+2, no gene assigned.
- Mn2+ [extracellular] → Mn2+ [cytosol]. TransportSeed-MN+2, no gene assigned.
- Mo2+ [extracellular] → Mo2+ [cytosol]. TransportSeed-MO+2, no gene assigned.
- Na+ [extracellular] → Na+ [cytosol]. TransportSeed-NA+, no gene assigned.
- nitrate [extracellular] → nitrate [cytosol]. TransportSeed-NITRATE, no gene assigned.
- OH- [extracellular] → OH- [cytosol]. TransportSeed-OH, no gene assigned.
- H+ [extracellular] → H+ [cytosol]. TransportSeed-PROTON, no gene assigned.
- phosphate [extracellular] → phosphate [cytosol]. TransportSeed-Pi, no gene assigned.
- Rb+ [extracellular] → Rb+ [cytosol]. TransportSeed-RB+, no gene assigned.
- sulfate [extracellular] → sulfate [cytosol]. TransportSeed-SULFATE, no gene assigned.
- V5+ [extracellular] → V5+ [cytosol]. TransportSeed-V+5, no gene assigned.
- H2O [extracellular] → H2O [cytosol]. TransportSeed-WATER, no gene assigned.
- Cu+ [cytosol] + ATP [cytosol] + H2O [cytosol] → Cu+ [extracellular] + ADP [cytosol] + phosphate [cytosol] + H+ [cytosol]. RXN-14455, encoded by c0604.
- Cu+ [extracellular] → Cu+ [cytosol]. TransportSeed-CU+, no gene assigned.
- dioxygen [cytosol] + 2 an electron-transfer quinol [cytosol] + 5 H+ [cytosol] → 5 H+ [extracellular] + 2 H2O [cytosol] + 2 an electron-transfer quinone [cytosol]. Cytochrome O ubiquinol oxidase protein cyoD, encoded by (c0541) or (c0540) or (c0542) or (c0543) or (c0539).
- 2 superoxide [extracellular] + a ubiquinone [cytosol] + 2 H+ [cytosol] → an ubiquinol [cytosol] + 2 dioxygen [extracellular]. Cytochrome b561 homolog 2, encoded by (c1323) or (c1844).
- dioxygen [extracellular] + 2 menaquinol-9 [cytosol] → 2 H2O [extracellular] + 2 menaquinone-9 [cytosol]. Cytochrome BD-II oxidase, encoded by (c1119) or (c1120).
- menaquinone-9 [cytosol] + 2 H+ [extracellular] + succinate [cytosol] → fumarate [cytosol] + menaquinol-9 [cytosol] + 2 H+ [cytosol]. Succinate dehydrogenase flavoprotein subunit, encoded by (c5241) or (c5242) or (c0801) or (c0131) or (c0798) or (c5239) or (c0800) or (c0802) or (c5240).
- 5 H+ [cytosol] + NADH [cytosol] + menaquinone-9 [cytosol] → menaquinol-9 [cytosol] + NAD+ [cytosol] + 4 H+ [extracellular]. NADH dehydrogenase I, encoded by (c2820) or (c2819) or (c2823) or (c2826) or (c1002) or (c1364) or (c1382) or (c2829) or (c2827) or (c2817) or (c2822) or (c2818) or (c2821) or (c2825) or (c3713) or (c2824) or (c2828).
- dioxygen [extracellular] → dioxygen [cytosol]. TransportSeed-OXYGEN-MOLECULE, no gene assigned.
- 4 H+ [cytosol] + 2 an electron-transfer quinol [cytosol] + dioxygen [cytosol] → 4 H+ [extracellular] + 2 an electron-transfer quinone [cytosol] + 2 H2O [cytosol]. Cytochrome BD-II oxidase, encoded by (c1119) or (c0812) or (c1120) or (c3987).
- 4 H+ [cytosol] + 2 a menaquinol [cytosol] + dioxygen [cytosol] → 4 H+ [extracellular] + 2 a menaquinone [cytosol] + 2 H2O [cytosol]. Cytochrome BD-II oxidase, encoded by (c1119) or (c1120).
- dioxygen [cytosol] + 8 H+ [cytosol] + 2 an ubiquinol [cytosol] → 8 H+ [extracellular] + 2 a ubiquinone [cytosol] + 2 H2O [cytosol]. Cytochrome O ubiquinol oxidase protein cyoD, encoded by (c0542) or (c0541) or (c0543) or (c0540) or (c0539).
- ATP [cytosol] + Zn2+ [cytosol] + H2O [cytosol] → ADP [cytosol] + Zn2+ [extracellular] + phosphate [cytosol] + H+ [cytosol]. Lead, cadmium, zinc and mercury transporting ATPase, encoded by c4262.
- Zn2+ [extracellular] → Zn2+ [cytosol]. TransportSeed-ZN+2, no gene assigned.
- Cu2+ [cytosol] + ATP [cytosol] + H2O [cytosol] → phosphate [cytosol] + Cu2+ [extracellular] + H+ [cytosol] + ADP [cytosol]. Copper-transporting P-type ATPase, encoded by c0604.
- Cu2+ [extracellular] → Cu2+ [cytosol]. TransportSeed-CU+2, no gene assigned.

Genes: c5341, c0782, c0783, c5078, c5111, c4262, c1477, c2105, c0675, c5005, c2312, c2683, c2314, c2313, c4677, c4272, c4273, c4270, c4271, c4269, c0988, c4649, c4017, c0082, c0473, c0472, c2956, c0604, c2952, c3964, c0541, c0540, c0542, c0543, c0539, c2263, c1323, c1844, c1633, c0566, c0565, c1119, c0812, c1120, c3987, c5241, c5242, c0801, c0131, c0798, c5239, c0800, c0802, c5240, c2820, c2819, c2823, c2826, c1002, c1364, c1382, c2829, c2827, c2817, c2822, c2818, c2821, c2825, c3713, c2824, c2828, c1622, c3230, c3768, c2135, c2137, c3257, c3258, c0781, c0784, c4185, c4186, c0544, c1161, c2013